699035.5.PATRIC.KEGGprot.bhi (csbl/cdifficile_diet_interactions): Butanoate metabolism
Organism: an organism or community that the file does not name
7 reactions and 16 genes.
The model file names no subsystems; reactions are grouped by the subsystem or pathway that their identifiers have in BiGG, VMH, KEGG or MetaCyc, so a group may be only a fragment of its pathway.
The model names genes by KEGG entries, such as cdf:CD630_24250. These are probably homologs, not this organism's own genes.

1. Butanoyl-Coa:Phosphate Butanoyltransferase (rxn00871_c), EC 2.3.1.19
   Phosphate + Butyryl-CoA ⇌ Butanoylphosphate + CoA  (cytosol)
   Genes: cdf:CD630_24250 or ddf:DEFDS_1240 or cdf:CD630_01120 or cni:Calni_0776 or cdf:CD630_07150

2. Atp:Butanoate 1-Phosphotransferase (rxn01236_c), EC 2.7.2.7
   ATP + Butyrate ⇌ Butanoylphosphate + ADP  (cytosol)
   Genes: cdf:CD630_01130 or cdf:CD630_23790 or cdf:CD630_24260

3. Succinate-Semialdehyde:Nadp+ Oxidoreductase (Coa-Acylating) (rxn16140_c), EC 1.2.1.76
   NADPH + H+ + Succinyl-CoA ⇌ 4-Oxobutanoate + NADP + CoA  (cytosol)
   Genes: cdf:CD630_23420

4. 4-Hydroxybutanoate:NAD+ oxidoreductase (rxn38972_c), EC 1.1.1.61, 1.2.1.16
   NADH + H+ + 4-Oxobutanoate ⇌ NAD + 4-Hydroxybutanoate  (cytosol)
   Genes: cdc:CD196_2181

5. RXN-8889 (rxn25216_c), EC 2.8.3.-
   4-Hydroxybutanoate + Acetyl-CoA ⇌ 4-Hydroxybutyryl-CoA + Acetate  (cytosol)
   Genes: ctyk:CTK_C07660 or med:MELS_0437 or cdf:CD630_23390

6. Butanoyl-CoA:acetate CoA-transferase (rxn00875_c), EC 2.8.3.8
   Butyryl-CoA + Acetate ⇌ Butyrate + Acetyl-CoA  (cytosol)
   Genes: cdc:CD196_2518 or cdf:CD630_26780

7. Vinylacetyl-CoA delta3-delta2-isomerase (rxn02171_c), EC 5.3.3.3
   3-Butenoyl-CoA ⇌ Crotonyl-CoA  (cytosol)
   Genes: cdf:CD630_23410